Lipopolysaccharide Biosynthesis / Recycling in Halomonas
Subsystem of Model Exported from COBRA Toolbox (EnuhBlaise/Halomonas-elongata-Genome-Scale-Model), a genome-scale metabolic model of Halomonas. It holds 39 reactions and 25 genes.
The model file names no subsystems; reactions are grouped by the subsystem or pathway that their identifiers have in BiGG, VMH, KEGG or MetaCyc, so a group may be only a fragment of its pathway.

1. KDO(2)-lipid IV A transport via ABC system (periplasm to extracellular) (K2L4Aabctex)
   ATP [unknownCompartment1] + H2O [unknownCompartment1] + KDO(2)-lipid IV(A) [unknownCompartment3] → ADP [unknownCompartment1] + Phosphate [unknownCompartment1] + H+ [unknownCompartment1] + KDO(2)-lipid IV(A) [unknownCompartment2]
   Genes: (fig_2745_489_peg_1443 and fig_2745_489_peg_1444 and fig_2745_489_peg_3758) or (fig_2745_489_peg_1443 and fig_2745_489_peg_1444 and fig_2745_489_peg_3757 and fig_2745_489_peg_3758)

2. 3-deoxy -D-manno-octulosonic -acid 8-phosphate synthase (KDOPS), EC 2.5.1.55
   H2O + D-Arabinose 5-phosphate + Phosphoenolpyruvate → Phosphate + 3-Deoxy-D-manno-octulosonate 8-phosphate  (unknownCompartment1)
   Genes: fig_2745_489_peg_3608

3. 3-deoxy-manno-octulosonate-8-phosphatase (KDOPP), EC 3.1.3.45
   H2O + 3-Deoxy-D-manno-octulosonate 8-phosphate → Phosphate + 3-Deoxy-D-manno-2-octulosonate  (unknownCompartment1)
   Genes: fig_2745_489_peg_1441

4. 3-deoxy-manno-octulosonate cytidylyltransferase (KDOCT2), EC 2.7.7.38
   CTP + 3-Deoxy-D-manno-2-octulosonate → Diphosphate + CMP-3-deoxy-D-manno-octulosonate  (unknownCompartment1)
   Genes: fig_2745_489_peg_3363

5. 3-deoxy-D-manno-octulosonic acid transferase (MOAT), EC 2.4.99.12
   CMP-3-deoxy-D-manno-octulosonate + 2,3,2'3'-Tetrakis(beta-hydroxymyristoyl)-D-glucosaminyl-1,6-beta-D-glucosamine 1,4'-bisphosphate → H+ + CMP + KDO-lipid IV(A)  (unknownCompartment1)
   Genes: fig_2745_489_peg_2512

6. 3-deoxy-D-manno-octulosonic acid transferase (MOAT2), EC 2.4.99.13
   CMP-3-deoxy-D-manno-octulosonate + KDO-lipid IV(A) → H+ + CMP + KDO(2)-lipid IV(A)  (unknownCompartment1)
   Genes: fig_2745_489_peg_2512

7. Endotoxin Synthesis (lauroyl transferase) (EDTXS1), EC 2.3.1.241
   Dodecanoyl-ACP (n-C12:0ACP) + KDO(2)-lipid IV(A) → Acyl carrier protein + KDO(2)-lipid IV(A) with laurate  (unknownCompartment1)
   Genes: fig_2745_489_peg_718

8. UDP-N-acetylglucosamine acyltransferase (UAGAAT), EC 2.3.1.129
   (R)-3-Hydroxytetradecanoyl-[acyl-carrier protein] + UDP-N-acetyl-D-glucosamine ⇌ Acyl carrier protein + UDP-3-O-(3-hydroxytetradecanoyl)-N-acetylglucosamine  (unknownCompartment1)
   Genes: fig_2745_489_peg_3146 or fig_2745_489_peg_3382

9. UDP-3-O-acetylglucosamine deacetylase (UHGADA), EC 3.5.1.108
   H2O + UDP-3-O-(3-hydroxytetradecanoyl)-N-acetylglucosamine → Acetate + UDP-3-O-(3-hydroxytetradecanoyl)-D-glucosamine  (unknownCompartment1)
   Genes: fig_2745_489_peg_1399

10. UDP-3-O-(3-hydroxymyristoyl)glucosamine acyltransferase (U23GAAT), EC 2.3.1.191
   (R)-3-Hydroxytetradecanoyl-[acyl-carrier protein] + UDP-3-O-(3-hydroxytetradecanoyl)-D-glucosamine → H+ + Acyl carrier protein + UDP-2,3-bis(3-hydroxytetradecanoyl)glucosamine  (unknownCompartment1)
   Genes: fig_2745_489_peg_3144

11. Lipid A disaccaride synthase (LPADSS), EC 2.4.1.182
   2,3-Bis(3-hydroxytetradecanoyl)-beta-D-glucosaminyl 1-phosphate + UDP-2,3-bis(3-hydroxytetradecanoyl)glucosamine → H+ + UDP + Lipid A Disaccharide  (unknownCompartment1)
   Genes: fig_2745_489_peg_3147

12. Tetraacyldisaccharide 4'kinase (TDSK), EC 2.7.1.130
   ATP + Lipid A Disaccharide → ADP + H+ + 2,3,2'3'-Tetrakis(beta-hydroxymyristoyl)-D-glucosaminyl-1,6-beta-D-glucosamine 1,4'-bisphosphate  (unknownCompartment1)
   Genes: fig_2745_489_peg_3361

13. UDP-sugar hydrolase (USHD), EC 3.6.1.54
   H2O + UDP-2,3-bis(3-hydroxytetradecanoyl)glucosamine → 2 H+ + UMP + 2,3-Bis(3-hydroxytetradecanoyl)-beta-D-glucosaminyl 1-phosphate  (unknownCompartment1)
   Genes: fig_2745_489_peg_1690 or fig_2745_489_peg_3718

14. Endotoxin Synthesis (myristoyl transferase) (EDTXS2), EC 2.3.1.243
   Myristoyl-ACP (n-C14:0ACP) + KDO(2)-lipid IV(A) with laurate → Acyl carrier protein + KDO(2)-lipid (A)  (unknownCompartment1)

15. Heptosyltransferase I (LPS core synthesis) (HEPT1), EC 2.4
   ADP-L-glycero-D-manno-heptose + KDO(2)-lipid (A) → ADP + H+ + Heptosyl-kdo2-lipidA  (unknownCompartment1)

16. Heptosyltransferase II (LPS core synthesis) (HEPT2), EC 2
   ADP-L-glycero-D-manno-heptose + Heptosyl-kdo2-lipidA → ADP + H+ + Heptosyl-heptosyl-kdo2-lipidA  (unknownCompartment1)
   Genes: fig_2745_489_peg_2501 or fig_2745_489_peg_2510

17. LPS heptose kinase I (LPS core synthesis) (HEPK1)
   ATP + Heptosyl-heptosyl-kdo2-lipidA → ADP + H+ + Phospho-heptosyl-heptosyl-kdo2-lipidA  (unknownCompartment1)

18. Heptosyltransferase III (LPS core synthesis) (HEPT3)
   ADP-L-glycero-D-manno-heptose + Phospho-heptosyl-heptosyl-kdo2-lipidA → ADP + H+ + Heptosyl-phospho-heptosyl-heptosyl-kdo2-lipidA  (unknownCompartment1)
   Genes: fig_2745_489_peg_2510

19. LPS heptose kinase II (LPS core synthesis) (HEPK2)
   ATP + Heptosyl-phospho-heptosyl-heptosyl-kdo2-lipidA → ADP + H+ + Phospho-heptosyl-phospho-heptosyl-heptosyl-kdo2-lipidA  (unknownCompartment1)

20. 3-deoxy-D-manno-octulosonic acid transferase III (LPS core biosynthesis) (MOAT3C)
   Phospho-heptosyl-phospho-heptosyl-heptosyl-kdo2-lipidA + CMP-3-deoxy-D-manno-octulosonate → H+ + CMP + Kdo-phospho-heptosyl-phospho-heptosyl-heptosyl-kdo2-lipidA  (unknownCompartment1)

21. Rhamnosyltransferase I (LPS core biosynthesis) (RHAT1)
   Kdo-phospho-heptosyl-phospho-heptosyl-heptosyl-kdo2-lipidA + DTDP-L-rhamnose → H+ + DTDP + Inner core oligosaccharide lipid A (E coli)  (unknownCompartment1)

22. Glucosyltransferase I (LPS core synthesis) (GLCTR1)
   UDPglucose + Inner core oligosaccharide lipid A (E coli) → H+ + UDP + Glucosyl-inner core oligosaccharide lipid A  (unknownCompartment1)
   Genes: fig_2745_489_peg_2507

23. Galactosyltransferase I (LPS core synthesis) (GALT1)
   UDPglucose + Glucosyl-inner core oligosaccharide lipid A → H+ + UDP + Galactosyl-glucosyl-inner core oligosaccharide lipid A  (unknownCompartment1)

24. Glucosyltransferase II (LPS core synthesis) (GLCTR2)
   UDPglucose + Galactosyl-glucosyl-inner core oligosaccharide lipid A → H+ + UDP + Glucosyl-galactosyl-glucosyl-inner core oligosaccharide lipid A  (unknownCompartment1)

25. Glucosyltransferase III (LPS core synthesis) (GLCTR3)
   UDPglucose + Glucosyl-galactosyl-glucosyl-inner core oligosaccharide lipid A → H+ + UDP + Glucosyl-glucosyl-galactosyl-glucosyl-inner core oligosaccharide lipid A  (unknownCompartment1)

26. Heptosyltransferase IV (LPS core synthesis) (HEPT4), EC 2.4.1.56
   ADP-L-glycero-D-manno-heptose + Glucosyl-glucosyl-galactosyl-glucosyl-inner core oligosaccharide lipid A → ADP + H+ + Core oligosaccharide lipid A  (unknownCompartment1)

27. Core oligosaccharide lipid A transport via ABC system (periplasm) (COLIPAabcpp)
   ATP [unknownCompartment1] + H2O [unknownCompartment1] + Core oligosaccharide lipid A [unknownCompartment1] → ADP [unknownCompartment1] + Phosphate [unknownCompartment1] + H+ [unknownCompartment1] + Core oligosaccharide lipid A [unknownCompartment3]
   Genes: fig_2745_489_peg_372

28. Core oligosaccharide lipid A transport via ABC system (periplasm to extracellular) (COLIPAabctex)
   ATP [unknownCompartment1] + H2O [unknownCompartment1] + Core oligosaccharide lipid A [unknownCompartment3] → ADP [unknownCompartment1] + Phosphate [unknownCompartment1] + H+ [unknownCompartment1] + Core oligosaccharide lipid A [unknownCompartment2]
   Genes: (fig_2745_489_peg_1443 and fig_2745_489_peg_1444 and fig_2745_489_peg_3758) or (fig_2745_489_peg_1443 and fig_2745_489_peg_1444 and fig_2745_489_peg_3757 and fig_2745_489_peg_3758)

29. Lipid A transport via ABC system (periplasm) (LIPAabcpp)
   ATP [unknownCompartment1] + H2O [unknownCompartment1] + KDO(2)-lipid (A) [unknownCompartment1] → ADP [unknownCompartment1] + Phosphate [unknownCompartment1] + H+ [unknownCompartment1] + KDO(2)-lipid (A) [unknownCompartment3]
   Genes: fig_2745_489_peg_372

30. Lipid A transport via ABC system (periplasm to extracellular) (LIPAabctex)
   ATP [unknownCompartment1] + H2O [unknownCompartment1] + KDO(2)-lipid (A) [unknownCompartment3] → ADP [unknownCompartment1] + Phosphate [unknownCompartment1] + H+ [unknownCompartment1] + KDO(2)-lipid (A) [unknownCompartment2]
   Genes: (fig_2745_489_peg_1443 and fig_2745_489_peg_1444 and fig_2745_489_peg_3758) or (fig_2745_489_peg_1443 and fig_2745_489_peg_1444 and fig_2745_489_peg_3757 and fig_2745_489_peg_3758)

31. Endotoxin Synthesis (palmitoleoyl ACP) (EDTXS3)
   Cis-hexadec-9-enoyl-[acyl-carrier protein] (n-C16:1) + KDO(2)-lipid IV(A) → Acyl carrier protein + KDO(2)-lipid IV(A) with palmitoleoyl  (unknownCompartment1)
   Genes: fig_2745_489_peg_718

32. Endotoxin Synthesis (myristoyl transferase) (EDTXS4)
   Myristoyl-ACP (n-C14:0ACP) + KDO(2)-lipid IV(A) with palmitoleoyl → Acyl carrier protein + Cold adapted KDO(2)-lipid (A)  (unknownCompartment1)

33. Lipid (cold) A transport via ABC system (periplasm) (LIPACabcpp)
   ATP [unknownCompartment1] + H2O [unknownCompartment1] + Cold adapted KDO(2)-lipid (A) [unknownCompartment1] → ADP [unknownCompartment1] + Phosphate [unknownCompartment1] + H+ [unknownCompartment1] + Cold adapted KDO(2)-lipid (A) [unknownCompartment3]
   Genes: fig_2745_489_peg_372

34. Cold lipid A transport via ABC system (periplasm to extracellular) (CLIPAabctex)
   ATP [unknownCompartment1] + H2O [unknownCompartment1] + Cold adapted KDO(2)-lipid (A) [unknownCompartment3] → ADP [unknownCompartment1] + Phosphate [unknownCompartment1] + H+ [unknownCompartment1] + Cold adapted KDO(2)-lipid (A) [unknownCompartment2]
   Genes: (fig_2745_489_peg_1443 and fig_2745_489_peg_1444 and fig_2745_489_peg_3758) or (fig_2745_489_peg_1443 and fig_2745_489_peg_1444 and fig_2745_489_peg_3757 and fig_2745_489_peg_3758)

35. Sedoheptulose 7-phosphate isomerase (S7PI), EC 5.3.1.28
   Sedoheptulose 7-phosphate → D-Glycero-D-manno-heptose 7-phosphate  (unknownCompartment1)
   Genes: fig_2745_489_peg_1417 or fig_2745_489_peg_689

36. D-glycero-D-manno-heptose 7-phosphate kinase (GMHEPK)
   ATP + D-Glycero-D-manno-heptose 7-phosphate → ADP + H+ + D-Glycero-D-manno-heptose 1,7-bisphosphate  (unknownCompartment1)
   Genes: fig_2745_489_peg_2511

37. D-glycero-D-manno-heptose 1,7-bisphosphate phosphatase (GMHEPPA)
   H2O + D-Glycero-D-manno-heptose 1,7-bisphosphate → Phosphate + D-Glycero-D-manno-heptose 1-phosphate  (unknownCompartment1)

38. D-glycero-D-manno-hepose 1-phosphate adenyltransferase (GMHEPAT), EC 2.7.7.70
   ATP + H+ + D-Glycero-D-manno-heptose 1-phosphate → Diphosphate + ADP-D-glycero-D-manno-heptose  (unknownCompartment1)
   Genes: fig_2745_489_peg_2511

39. ADP-D-glycero-D-manno-heptose epimerase (AGMHE), EC 5.1.3.20
   ADP-D-glycero-D-manno-heptose → ADP-L-glycero-D-manno-heptose  (unknownCompartment1)
   Genes: fig_2745_489_peg_2500